1314.999 (emmamglass/PATHGENN): D-Alanine metabolism
Organism: Streptococcus pyogenes
3 reactions and 4 genes.
The model file names no subsystems; reactions are grouped by the subsystem or pathway that their identifiers have in BiGG, VMH, KEGG or MetaCyc, so a group may be only a fragment of its pathway.
Identifiers like spi:MGAS10750_Spy1591 are KEGG genes, often of other species, which seem to stand in for this genome's matching genes.

1. ALAR (rxn38030_c), EC 5.1.1.1
   L-Alanine <=> D-Alanine  (cytosol)
   Genes: spi:MGAS10750_Spy1591

2. ALAALAr (rxn38070_c), EC 6.3.2.4
   2 D-Alanine + ATP => ADP + Phosphate + H+ + Ala-Ala  (cytosol)
   Genes: sds:SDEG_1463

3. D-Alanine:poly(ribitol phosphate) ligase (AMP-forming) (rxn06227_c), EC 6.1.1.13
   (Ribitol phosphate)n + ATP + D-Alanine <=> O-D-Alanyl-poly(ribitol phosphate) + PPi + AMP + H+  (cytosol)
   Genes: spy:SPy_1312 or spy:SPy_1310

Genes: sds:SDEG_1463, spi:MGAS10750_Spy1591, spy:SPy_1312, spy:SPy_1310